Pentose phosphate pathway - Pandoraea sp. XY-2
KEGG pathway pand00030
Organism: Pandoraea sp. XY-2 (Prokaryotes > Bacteria > Betaproteobacteria > Pandoraea)
Genes are placed on KEGG's reference pathway by orthology. The organism may not use every step.
Class: Metabolism > Carbohydrate metabolism

Pentose phosphate pathway, non-oxidative phase, fructose-6P => ribose-5P (module M00007, complete in this genome)
(1) D-Fructose 6-phosphate + D-Glyceraldehyde 3-phosphate <=> D-Erythrose 4-phosphate + D-Xylulose 5-phosphate (R01067, EC 2.2.1.1). Catalysed by transketolase: tkt (DRB87_19775), tkt (DRB87_04975), DRB87_04995, tkt (DRB87_11440), DRB87_07680.
(2) D-Erythrose 4-phosphate + D-Fructose 6-phosphate <=> Sedoheptulose 7-phosphate + D-Glyceraldehyde 3-phosphate. Sedoheptulose 7-phosphate + D-Glyceraldehyde 3-phosphate <=> D-Erythrose 4-phosphate + D-Fructose 6-phosphate (R08575, EC 2.2.1.2). Catalysed by transaldolase: tal (DRB87_11425), tal (DRB87_09565).
(3) Sedoheptulose 7-phosphate + D-Glyceraldehyde 3-phosphate <=> D-Ribose 5-phosphate + D-Xylulose 5-phosphate (R01641, EC 2.2.1.1). Catalysed by transketolase: tkt, DRB87_04995, DRB87_07680.
(4) D-Xylulose 5-phosphate <=> D-Ribulose 5-phosphate. D-Ribulose 5-phosphate <=> D-Xylulose 5-phosphate (R01529, EC 5.1.3.1). Catalysed by ribulose-phosphate 3-epimerase: DRB87_20270.
(5) D-Ribulose 5-phosphate <=> D-Ribose 5-phosphate. D-Ribose 5-phosphate <=> D-Ribulose 5-phosphate (R01056, EC 5.3.1.6). Catalysed by ribose 5-phosphate isomerase A: DRB87_09570.

Entner-Doudoroff pathway, glucose-6P => glyceraldehyde-3P + pyruvate (module M00008, complete in this genome)
(1) beta-D-Glucose 6-phosphate => D-Glucono-1,5-lactone 6-phosphate. beta-D-Glucose 6-phosphate + NADP+ <=> D-Glucono-1,5-lactone 6-phosphate + NADPH + H+ (R02736, EC 1.1.1.363, 1.1.1.49). Catalysed by glucose-6-phosphate 1-dehydrogenase: zwf (DRB87_05280).
(2) D-Glucono-1,5-lactone 6-phosphate => 6-Phospho-D-gluconate. D-Glucono-1,5-lactone 6-phosphate + H2O <=> 6-Phospho-D-gluconate (R02035, EC 3.1.1.31). Catalysed by 6-phosphogluconolactonase: pgl (DRB87_05285).
(3) 6-Phospho-D-gluconate => 2-Dehydro-3-deoxy-6-phospho-D-gluconate. 6-Phospho-D-gluconate <=> 2-Dehydro-3-deoxy-6-phospho-D-gluconate + H2O (R02036, EC 4.2.1.12). Catalysed by phosphogluconate dehydratase: DRB87_05275, DRB87_04135.
(4) 2-Dehydro-3-deoxy-6-phospho-D-gluconate <=> D-Glyceraldehyde 3-phosphate + Pyruvate (R05605, EC 4.1.2.14). Catalysed by 2-dehydro-3-deoxyphosphogluconate aldolase / (4S)-4-hydroxy-2-oxoglutarate aldolase: DRB87_04140.

Pentose phosphate pathway (Pentose phosphate cycle) (module M00004, partly present)
(1) beta-D-Glucose 6-phosphate => D-Glucono-1,5-lactone 6-phosphate. Reaction R02736 (zwf), as in step 1 of module M00008. Alternatively: beta-D-Glucose 6-phosphate + NAD+ <=> D-Glucono-1,5-lactone 6-phosphate + NADH + H+ (R10907, EC 1.1.1.363). Catalysed by glucose-6-phosphate 1-dehydrogenase: zwf.
(2) D-Glucono-1,5-lactone 6-phosphate => 6-Phospho-D-gluconate. Reaction R02035 (pgl), as in step 2 of module M00008.
(3) 6-Phospho-D-gluconate => D-Ribulose 5-phosphate. Reaction R01528 or R10221. No gene is listed for this step.
(4) D-Ribulose 5-phosphate <=> D-Xylulose 5-phosphate. Reaction R01529 (DRB87_20270), as in step 4 of module M00007.
(5) From the product of step 3: D-Ribulose 5-phosphate <=> D-Ribose 5-phosphate. Reaction R01056 (DRB87_09570), as in step 5 of module M00007.
(6) D-Ribose 5-phosphate + D-Xylulose 5-phosphate <=> Sedoheptulose 7-phosphate + D-Glyceraldehyde 3-phosphate. Reaction R01641 (tkt, DRB87_04995, DRB87_07680), as in step 3 of module M00007.
(7) Sedoheptulose 7-phosphate + D-Glyceraldehyde 3-phosphate <=> D-Erythrose 4-phosphate + D-Fructose 6-phosphate. Reaction R08575 (tal), as in step 2 of module M00007.
(8) D-Erythrose 4-phosphate + D-Xylulose 5-phosphate <=> D-Fructose 6-phosphate + D-Glyceraldehyde 3-phosphate. Reaction R01067 (tkt, DRB87_04995, DRB87_07680), as in step 1 of module M00007.
(9) D-Fructose 6-phosphate <=> alpha-D-Glucose 6-phosphate. alpha-D-Glucose 6-phosphate <=> D-Fructose 6-phosphate (R13199, EC 5.3.1.9). Catalysed by glucose-6-phosphate isomerase: DRB87_12735.
(10) alpha-D-Glucose 6-phosphate <=> beta-D-Glucose 6-phosphate (R02739, EC 5.3.1.9). Catalysed by glucose-6-phosphate isomerase: DRB87_12735.

Further reactions
D-Fructose 1,6-bisphosphate <=> D-Glyceraldehyde 3-phosphate. D-Fructose 1,6-bisphosphate <=> Glycerone phosphate + D-Glyceraldehyde 3-phosphate (R01068, EC 4.1.2.13). Catalysed by fructose-bisphosphate aldolase, class II: DRB87_16585.
D-Ribose 5-phosphate <=> 5-Phospho-alpha-D-ribose 1-diphosphate. ATP + D-Ribose 5-phosphate <=> AMP + 5-Phospho-alpha-D-ribose 1-diphosphate (R01049, EC 2.7.6.1). Catalysed by ribose-phosphate pyrophosphokinase: DRB87_02720, DRB87_11745.
2-Dehydro-3-deoxy-D-gluconate => 2-Dehydro-3-deoxy-6-phospho-D-gluconate. ATP + 2-Dehydro-3-deoxy-D-gluconate <=> ADP + 2-Dehydro-3-deoxy-6-phospho-D-gluconate (R01541, EC 2.7.1.45). Catalysed by 2-dehydro-3-deoxygluconokinase: DRB87_13085.
D-Fructose 1,6-bisphosphate => D-Fructose 6-phosphate. D-Fructose 1,6-bisphosphate + H2O <=> D-Fructose 6-phosphate + Orthophosphate (R00762, EC 3.1.3.11). Catalysed by fructose-1,6-bisphosphatase I: DRB87_15670.
alpha-D-Glucose 6-phosphate <=> beta-D-Fructose 6-phosphate (R02740, EC 5.3.1.9). Catalysed by glucose-6-phosphate isomerase: DRB87_12735.
D-Gluconic acid => 6-Phospho-D-gluconate. ATP + D-Gluconic acid <=> ADP + 6-Phospho-D-gluconate (R01737, EC 2.7.1.12). Catalysed by gluconokinase: DRB87_04150.
D-Gluconic acid <=> 2-Keto-D-gluconic acid. D-Gluconic acid + NADP+ <=> 2-Keto-D-gluconic acid + NADPH + H+ (R01739, EC 1.1.1.215). Catalysed by glyoxylate/hydroxypyruvate/2-ketogluconate reductase: DRB87_04125.
D-Gluconic acid => 2-Keto-D-gluconic acid. D-Gluconic acid + FAD <=> 2-Keto-D-gluconic acid + FADH2 (R01741, EC 1.1.99.3). Catalysed by gluconate 2-dehydrogenase alpha chain: DRB87_07665; gluconate 2-dehydrogenase gamma chain: DRB87_07660.
D-Glucono-1,5-lactone => D-Gluconic acid. D-Glucono-1,5-lactone + H2O <=> D-Gluconic acid (R01519, EC 3.1.1.17). Catalysed by gluconolactonase: DRB87_14730, DRB87_18380.
alpha-D-Ribose 1-phosphate <=> D-Ribose 5-phosphate (R01057, EC 5.4.2.2). Catalysed by phosphoglucomutase: DRB87_11445; phosphomannomutase / phosphoglucomutase: DRB87_19280.
beta-D-Glucose <=> D-Glucono-1,5-lactone. beta-D-Glucose + NAD+ <=> D-Glucono-1,5-lactone + NADH + H+ (R01520, EC 1.1.1.47). Catalysed by glucose 1-dehydrogenase: DRB87_15205.
beta-D-Glucose <=> D-Glucono-1,5-lactone. beta-D-Glucose + NADP+ <=> D-Glucono-1,5-lactone + NADPH + H+ (R01521, EC 1.1.1.47). Catalysed by glucose 1-dehydrogenase: DRB87_15205.

Modules complete in this genome
PRPP biosynthesis, ribose-5P => PRPP (M00005)
Pentose phosphate pathway, non-oxidative phase, fructose-6P => ribose-5P (M00007)
Entner-Doudoroff pathway, glucose-6P => glyceraldehyde-3P + pyruvate (M00008)
